One subsystem of Zea_mays_SEED_model (pascalschlaepferprivate/fba_model_tests), a genome-scale metabolic model of Zea mays: 6 reactions and 3 genes.
The model file names no subsystems; reactions are grouped by the subsystem or pathway that their identifiers have in BiGG, VMH, KEGG or MetaCyc, so a group may be only a fragment of its pathway.

- Feruloyl-CoA + Tyramine => CoA + H+ + N-Feruloyltyramine in the cytosol_0. Feruloyl-CoA:tyramine N-(hydroxycinnamoyl)transferase (EC 2.3.1.110), encoded by unknown gene.
- H2O + cis-octadec-9-enoyl-coa => CoA + H+ + Oleate in the peroxisome_0. acyl-coa thiolase (c18:1(c9)) (EC 3.1.2.-, 3.1.2.2), encoded by unknown gene.
- NADPH + O2 + H+ + 4-Coumarate => H2O + NADP + Caffeate in the cytosol_0. RXN-1103, encoded by LOC100274274 [GRMZM2G140817] or LOC100191539 [GRMZM2G138074].
- NADPH + O2 + H+ + 4-Coumarate => H2O + NADP + Caffeate in the endoplasmic_Reticulum_0. RXN-1103, encoded by LOC100274274 [GRMZM2G140817] or LOC100191539 [GRMZM2G138074].
- NADP + (9Z)-18-hydroxyoctadec-9-enoate <=> NADPH + H+ + 18-Oxooleate in the cytosol_0. RXN-2121 (EC 1.1.1.-), encoded by LOC100192014 [GRMZM2G081841].
- H2O + NADP + 18-Oxooleate <=> NADPH + 2 H+ + 1,18-9Z-octadecenedioic acid in the cytosol_0. RXN-2122 (EC 1.2.1.-), encoded by unknown gene.

Subsystem: suberin monomers biosynthesis